KBase model GCF_000022565.1: Nicotinate and nicotinamide metabolism
Organism: Acidobacterium capsulatum ATCC 51196
12 reactions and 10 genes.
The model file names no subsystems; reactions are grouped by the subsystem or pathway that their identifiers have in BiGG, VMH, KEGG or MetaCyc, so a group may be only a fragment of its pathway.

1. N-Ribosylnicotinamide:orthophosphate ribosyltransferase (rxn01646_c0), EC 2.4.2.1
   Phosphate + N-Ribosylnicotinamide <-> H+ + Nicotinamide + Ribose 1-phosphate  (cytosol)
   Genes: ACP_RS08270
   KEGG R02294

2. Nicotinamide amidohydrolase (rxn00938_c0), EC 3.5.1.19, 3.5.1.4
   H2O + Nicotinamide -> NH3 + Niacin  (cytosol)
   Genes: ACP_RS14895
   KEGG R01268

3. Nicotinate D-ribonucleoside:orthophosphate ribosyltransferase (rxn01647_c0), EC 2.4.2.1
   Phosphate + Nicotinate D-ribonucleoside <-> H+ + Niacin + Ribose 1-phosphate  (cytosol)
   Genes: ACP_RS08270
   KEGG R02295

4. Nicotinate D-ribonucleotide:diphosphate phosphoribosyltransferase (rxn01265_c0), EC 2.4.2.11
   PPi + Nicotinate ribonucleotide <-> PRPP + Niacin  (cytosol)
   Genes: ACP_RS04695
   KEGG R01724

5. Nicotinate-nucleotide:pyrophosphate phosphoribosyltransferase (carboxylating) (rxn02402_c0), EC 2.4.2.19
   H+ + PRPP + Quinolinate -> CO2 + PPi + Nicotinate ribonucleotide  (cytosol)
   Genes: ACP_RS12280
   KEGG R03348

6. ATP:nicotinamide-nucleotide adenylyltransferase (rxn02155_c0), EC 2.7.7.1, 2.7.7.18
   ATP + Nicotinate ribonucleotide <-> PPi + Deamido-NAD  (cytosol)
   Genes: ACP_RS06605
   KEGG R03005

7. Deamido-NAD+:L-glutamine amido-ligase (AMP-forming) (rxn00190_c0), EC 6.3.5.1
   H2O + ATP + L-Glutamine + Deamido-NAD -> NAD + PPi + AMP + L-Glutamate + 2 H+  (cytosol)
   Genes: ACP_RS03225
   KEGG R00257

8. deamido-NAD+:ammonia ligase (AMP-forming) (rxn00138_c0), EC 6.3.1.5, 6.3.5.1
   ATP + NH3 + Deamido-NAD -> NAD + PPi + AMP + 2 H+  (cytosol)
   Genes: ACP_RS03225
   KEGG R00189

9. NADPH:NAD+ oxidoreductase (B-specific) (rxn00083_c0), EC 1.6.1.1, 1.6.1.2, 1.6.1.3
   NAD + NADPH <-> NADH + NADP  (cytosol)
   Genes: ACP_RS11330
   KEGG R00112

10. ATP:NAD+ 2'-phosphotransferase (rxn00077_c0), EC 2.7.1.23
   ATP + NAD <-> NADP + ADP + H+  (cytosol)
   Genes: ACP_RS03270
   KEGG R00104

11. L-aspartate:oxygen oxidoreductase (rxn00338_c0), EC 1.4.3.16
   O2 + L-Aspartate -> H2O2 + H+ + Iminoaspartate  (cytosol)
   Genes: ACP_RS14890
   KEGG R00481

12. glycerone phosphate:iminosuccinate alkyltransferase (cyclizing) (rxn02988_c0), EC 2.5.1.72
   Glycerone-phosphate + Iminoaspartate -> 2 H2O + Phosphate + Quinolinate  (cytosol)
   Genes: ACP_RS14940
   KEGG R04292